Cardiolipin Biosynthesis CL(18:1(9Z)/18:4(6Z,9Z,12Z,15Z)/20:2(11Z,14Z)/14:0) (SMP0653516)

Organism: Rattus norvegicus
Category: Metabolite Pathway / Metabolic
Propagated by homology from SMP0215043

Description:
Cardiolipin (CL) is an important component of the inner mitochondrial membrane where it constitutes about 20% of the total lipid composition. It is essential for the optimal function of numerous enzymes that are involved in mitochondrial energy metabolism (Wikipedia). Cardiolipin biosynthesis occurs mainly in the mitochondria, but there also exists an alternative synthesis route for CDP-diacylglycerol that takes place in the endoplasmic reticulum. This second route may supplement this pathway. All membrane-localized enzymes are coloured dark green in the image. First, dihydroxyacetone phosphate (or glycerone phosphate) from glycolysis is used by the cytosolic enzyme glycerol-3-phosphate dehydrogenase [NAD(+)] to synthesize sn-glycerol 3-phosphate. Second, the mitochondrial outer membrane enzyme glycerol-3-phosphate acyltransferase esterifies an acyl-group to the sn-1 position of sn-glycerol 3-phosphate to form 1-acyl-sn-glycerol 3-phosphate (lysophosphatidic acid or LPA). Third, the enzyme 1-acyl-sn-glycerol-3-phosphate acyltransferase converts LPA into phosphatidic acid (PA or 1,2-diacyl-sn-glycerol 3-phosphate) by esterifying an acyl-group to the sn-2 position of the glycerol backbone. PA is then transferred to the inner mitochondrial membrane to continue cardiolipin synthesis. Fourth, magnesium-dependent phosphatidate cytidylyltransferase catalyzes the conversion of PA into CDP-diacylglycerol. Fifth, CDP-diacylglycerol--glycerol-3-phosphate 3-phosphatidyltransferase synthesizes phosphatidylglycerophosphate (PGP). Sixth, phosphatidylglycerophosphatase and protein-tyrosine phosphatase dephosphorylates PGP to form phosphatidylglycerol (PG). Last, cardiolipin synthase catalyzes the synthesis of cardiolipin by transferring a phosphatidyl group from a second CDP-diacylglycerol to PG. It requires a divalent metal cation cofactor.

References:
PMID 15057822, PMID 22673903, PMID 15489334, PMID 15632090